Pathway: Amino sugar and nucleotide sugar metabolism - Janthinobacterium sp. LM6
KEGG pathway jal00520
Organism: Janthinobacterium sp. LM6 (Prokaryotes > Bacteria > Betaproteobacteria > Janthinobacterium)
Projected from a reference pathway through KEGG orthologs, so not all of it need apply to this organism.
Class: Metabolism > Glycan biosynthesis and metabolism

[UDP-MurNAc biosynthesis, Fru-6P => UDP-MurNAc (module M00995, complete in this genome)]
1) D-Fructose 6-phosphate => D-Glucosamine 6-phosphate. L-Glutamine + D-Fructose 6-phosphate <=> L-Glutamate + D-Glucosamine 6-phosphate (R00768, EC 2.6.1.16). Catalysed by glutamine---fructose-6-phosphate transaminase (isomerizing): BZG29_01395, BZG29_07280.
2) D-Glucosamine 6-phosphate <=> alpha-D-Glucosamine 1-phosphate. alpha-D-Glucosamine 1-phosphate <=> D-Glucosamine 6-phosphate (R02060, EC 5.4.2.10). Catalysed by phosphoglucosamine mutase: BZG29_12090.
3) alpha-D-Glucosamine 1-phosphate => N-Acetyl-alpha-D-glucosamine 1-phosphate. Acetyl-CoA + alpha-D-Glucosamine 1-phosphate <=> CoA + N-Acetyl-alpha-D-glucosamine 1-phosphate (R05332, EC 2.3.1.157). Catalysed by bifunctional UDP-N-acetylglucosamine pyrophosphorylase / glucosamine-1-phosphate N-acetyltransferase: BZG29_01425.
4) N-Acetyl-alpha-D-glucosamine 1-phosphate => UDP-N-acetyl-alpha-D-glucosamine. UTP + N-Acetyl-alpha-D-glucosamine 1-phosphate <=> Diphosphate + UDP-N-acetyl-alpha-D-glucosamine (R00416, EC 2.7.7.23). Catalysed by bifunctional UDP-N-acetylglucosamine pyrophosphorylase / glucosamine-1-phosphate N-acetyltransferase: BZG29_01425.
5) UDP-N-acetyl-alpha-D-glucosamine => UDP-N-acetyl-3-(1-carboxyvinyl)-D-glucosamine. Phosphoenolpyruvate + UDP-N-acetyl-alpha-D-glucosamine <=> UDP-N-acetyl-3-(1-carboxyvinyl)-D-glucosamine + Orthophosphate (R00660, EC 2.5.1.7). Catalysed by UDP-N-acetylglucosamine 1-carboxyvinyltransferase: BZG29_00580.
6) UDP-N-acetyl-3-(1-carboxyvinyl)-D-glucosamine => UDP-N-acetylmuramate. UDP-N-acetylmuramate + NAD+ <=> UDP-N-acetyl-3-(1-carboxyvinyl)-D-glucosamine + NADH + H+ (R03191, EC 1.3.1.98). Catalysed by UDP-N-acetylmuramate dehydrogenase: BZG29_08545. Alternatively: UDP-N-acetylmuramate + NADP+ <=> UDP-N-acetyl-3-(1-carboxyvinyl)-D-glucosamine + NADPH + H+ (R03192, EC 1.3.1.98). Catalysed by UDP-N-acetylmuramate dehydrogenase: BZG29_08545.

[UDP-MurNAc biosynthesis, anhMurNAc => UDP-MurNAc (module M00996, complete in this genome)]
1) 1,6-Anhydro-N-acetyl-beta-muramate => N-Acetylmuramic acid 6-phosphate. ATP + 1,6-Anhydro-N-acetyl-beta-muramate + H2O <=> ADP + N-Acetylmuramic acid 6-phosphate (R12755, EC 2.7.1.170). Catalysed by anhydro-N-acetylmuramic acid kinase: BZG29_04950.
2) N-Acetylmuramic acid 6-phosphate => N-Acetylmuramate. N-Acetylmuramic acid 6-phosphate + H2O <=> N-Acetylmuramate + Orthophosphate (R11785, EC 3.1.3.105). Catalysed by N-acetyl-D-muramate 6-phosphate phosphatase: BZG29_07635.
3) N-Acetylmuramate => N-Acetylmuramic acid alpha-1-phosphate. N-Acetylmuramate + ATP <=> N-Acetylmuramic acid alpha-1-phosphate + ADP (R11024, EC 2.7.1.221). Catalysed by N-acetylmuramate 1-kinase: BZG29_26970.
4) N-Acetylmuramic acid alpha-1-phosphate => UDP-N-acetylmuramate. N-Acetylmuramic acid alpha-1-phosphate + UTP <=> UDP-N-acetylmuramate + Diphosphate (R11025, EC 2.7.7.99). Catalysed by N-acetyl-alpha-D-muramate 1-phosphate uridylyltransferase: BZG29_26975.

[UDP-Glc biosynthesis, Glc => UDP-Glc (module M00549, complete in this genome)]
1) alpha-D-Glucose => alpha-D-Glucose 6-phosphate. ATP + alpha-D-Glucose <=> ADP + alpha-D-Glucose 6-phosphate (R01786, EC 2.7.1.2). Catalysed by glucokinase: BZG29_12375, BZG29_06630.
2) alpha-D-Glucose 6-phosphate <=> D-Glucose 1-phosphate. D-Glucose 1-phosphate <=> alpha-D-Glucose 6-phosphate (R00959, EC 5.4.2.2). Catalysed by phosphoglucomutase: BZG29_23690; phosphomannomutase / phosphoglucomutase: BZG29_24940.
3) D-Glucose 1-phosphate <=> UDP-glucose. UTP + D-Glucose 1-phosphate <=> Diphosphate + UDP-glucose (R00289, EC 2.7.7.9). Catalysed by UTP--glucose-1-phosphate uridylyltransferase: BZG29_13120.

[GDP-Man biosynthesis, Fru-6P => GDP-Man (module M01000, complete in this genome)]
1) D-Fructose 6-phosphate <=> D-Mannose 6-phosphate. D-Mannose 6-phosphate <=> D-Fructose 6-phosphate (R00772, EC 5.3.1.8). Catalysed by mannose-1-phosphate guanylyltransferase / mannose-6-phosphate isomerase: BZG29_08200, BZG29_26635.
2) D-Mannose 6-phosphate <=> D-Mannose 1-phosphate (R01818, EC 5.4.2.8). Catalysed by phosphomannomutase / phosphoglucomutase: BZG29_24940.
3) D-Mannose 1-phosphate <=> GDP-mannose. GTP + D-Mannose 1-phosphate <=> Diphosphate + GDP-mannose (R00885, EC 2.7.7.13). Catalysed by mannose-1-phosphate guanylyltransferase: BZG29_08195; mannose-1-phosphate guanylyltransferase / mannose-6-phosphate isomerase: BZG29_08200, BZG29_26635.

[Further reactions]
  UDP-glucose => UDP-glucuronate. UDP-glucose + H2O + 2 NAD+ <=> UDP-glucuronate + 2 NADH + 2 H+ (R00286, EC 1.1.1.22). Catalysed by UDPglucose 6-dehydrogenase: BZG29_07710.
  N-Acetyl-D-glucosamine => N-Acetyl-D-glucosamine 6-phosphate. ATP + N-Acetyl-D-glucosamine <=> ADP + N-Acetyl-D-glucosamine 6-phosphate (R01201, EC 2.7.1.59). Catalysed by N-acetylglucosamine kinase: BZG29_13805.
  UDP-glucose <=> UDP-alpha-D-galactose (R00291, EC 5.1.3.2). Catalysed by UDP-glucose 4-epimerase: BZG29_26615.
  UDP-N-acetyl-alpha-D-glucosamine <=> UDP-N-acetyl-D-mannosamine (R00420, EC 5.1.3.14). Catalysed by UDP-N-acetylglucosamine 2-epimerase (non-hydrolysing): BZG29_14875.
  Chitin => N-Acetyl-D-glucosamine. Chitin + H2O <=> N-Acetyl-D-glucosamine + Chitin (R01206, EC 3.2.1.14). Catalysed by chitinase: BZG29_15355, BZG29_10160, BZG29_21305.
  N-Acetyl-D-glucosamine 6-phosphate => D-Glucosamine 6-phosphate. N-Acetyl-D-glucosamine 6-phosphate + H2O <=> D-Glucosamine 6-phosphate + Acetate (R02059, EC 3.5.1.25). Catalysed by N-acetylglucosamine-6-phosphate deacetylase: BZG29_13790, BZG29_07285.
  N-Acetyl-D-glucosamine => N-Acetyl-alpha-D-glucosamine 1-phosphate. N-Acetyl-D-glucosamine + ATP <=> N-Acetyl-alpha-D-glucosamine 1-phosphate + ADP (R08968, EC 2.7.1.162, 2.7.1.-). Catalysed by N-acetylmuramate 1-kinase: BZG29_26970.
  D-Glucosamine => D-Glucosamine 6-phosphate. ATP + D-Glucosamine <=> ADP + D-Glucosamine 6-phosphate (R01961, EC 2.7.1.8). Catalysed by glucosamine kinase: BZG29_07295.
  Chitin => Chitobiose. Chitin + H2O <=> Chitobiose + Chitin (R02334, EC 3.2.1.14). Catalysed by chitinase: BZG29_15355, BZG29_10160, BZG29_21305.
  Chitobiose => N-Acetyl-D-glucosamine. Chitobiose + H2O <=> 2 N-Acetyl-D-glucosamine (R00022, EC 3.2.1.52). Catalysed by beta-N-acetylhexosaminidase: BZG29_27050.
  N-Acetylmuramic acid 6-phosphate <=> N-Acetyl-D-glucosamine 6-phosphate. (R)-Lactate + N-Acetyl-D-glucosamine 6-phosphate <=> N-Acetylmuramic acid 6-phosphate + H2O (R08555, EC 4.2.1.126). Catalysed by N-acetylmuramic acid 6-phosphate etherase: BZG29_00900.
  alpha-D-Glucose 6-phosphate <=> beta-D-Fructose 6-phosphate (R02740, EC 5.3.1.9). Catalysed by glucose-6-phosphate isomerase: BZG29_22630.
  alpha-D-Glucose 6-phosphate <=> D-Fructose 6-phosphate (R13199, EC 5.3.1.9). Catalysed by glucose-6-phosphate isomerase: BZG29_22630.
  D-Glucose 1-phosphate <=> CDP-glucose. CTP + D-Glucose 1-phosphate <=> Diphosphate + CDP-glucose (R00956, EC 2.7.7.33). Catalysed by glucose-1-phosphate cytidylyltransferase: BZG29_24190, BZG29_26730.
  Arabinan => L-Arabinose. Arabinan + H2O <=> Arabinan + L-Arabinose (R01762, EC 3.2.1.55). Catalysed by alpha-L-arabinofuranosidase: BZG29_02260.
  D-Mannose => D-Mannose 6-phosphate. Protein N(pi)-phospho-L-histidine + D-Mannose <=> Protein histidine + D-Mannose 6-phosphate (R02630, EC 2.7.1.191). Catalysed by mannose PTS system EIIA component: BZG29_04595.
  GDP-mannose => GDP-D-mannuronate. GDP-mannose + H2O + 2 NAD+ <=> GDP-D-mannuronate + 2 NADH + 2 H+ (R00880, EC 1.1.1.132). Catalysed by GDP-mannose 6-dehydrogenase: BZG29_08185.
  D-Fructose => D-Fructose 6-phosphate. ATP + D-Fructose <=> ADP + D-Fructose 6-phosphate (R00760, EC 2.7.1.4). Catalysed by fructokinase: BZG29_12365.

[Other genes on the map]
  BZG29_14920: GDP-mannose dehydrogenase [K02474; EC 1.1.1.136, 1.1.1.-]
  BZG29_21765: glycosyltransferase [K10012; EC 2.4.2.53]
  BZG29_21780: xylanase [K13014; EC 3.5.1.-]
  BZG29_24195: CDP-glucose 4,6-dehydratase [K01709; EC 4.2.1.45]
  BZG29_26725: CDP-glucose 4,6-dehydratase [K01709; EC 4.2.1.45]
  BZG29_24200: lipopolysaccharide biosynthesis protein RfbH [K12452; EC 1.17.1.1]
  BZG29_26720: lipopolysaccharide biosynthesis protein RfbH [K12452; EC 1.17.1.1]
  BZG29_07035: CDP-6-deoxy-delta-3,4-glucoseen reductase [K00523; EC 1.17.1.1]

[Modules complete in this genome]
  UDP-Glc biosynthesis, Glc => UDP-Glc (M00549)
  UDP-GlcNAc biosynthesis, prokaryotes, Fru-6P => UDP-GlcNAc (M00909)
  UDP-MurNAc biosynthesis, Fru-6P => UDP-MurNAc (M00995)
  UDP-MurNAc biosynthesis, anhMurNAc => UDP-MurNAc (M00996)
  GDP-Man biosynthesis, Fru-6P => GDP-Man (M01000)
